A KEGG organism pathway
Organism: Helicobacter pylori 52 (Prokaryotes > Bacteria > Campylobacterota > Helicobacter)
The steps and any description are KEGG's general ones. This genome's genes are matched to them by orthology.

## Reactions
Acetyl-CoA <=> Acetyl phosphate. Acetyl-CoA + Orthophosphate <=> CoA + Acetyl phosphate (R00230, EC 2.3.1.8). Catalysed by phosphate acetyltransferase: HPKB_0872.
Taurine => 5-L-Glutamyl-taurine. (5-L-Glutamyl)-peptide + Taurine <=> Peptide + 5-L-Glutamyl-taurine (R01687, EC 2.3.2.2). Catalysed by gamma-glutamyltranspeptidase / glutathione hydrolase: ggt (HPKB_1048).
L-Alanine <=> Pyruvate. L-Alanine + NAD+ + H2O <=> Pyruvate + Ammonia + NADH + H+ (R00396, EC 1.4.1.1). Catalysed by alanine dehydrogenase: ald (HPKB_1443).

The pathway described above: Taurine and hypotaurine metabolism - Helicobacter pylori 52
KEGG pathway hpz00430
Class: Metabolism > Metabolism of other amino acids
